Thiamine metabolism in Alistipes shahii (metagenomic species pangenome msp_0196)
Subsystem of Gut microbiome atlas model msp_0196, a genome-scale metabolic model of Alistipes shahii (metagenomic species pangenome msp_0196). It holds 9 reactions.
The model file names no subsystems; reactions are grouped by the subsystem or pathway that their identifiers have in BiGG, VMH, KEGG or MetaCyc, so a group may be only a fragment of its pathway.

1. ATP:4-amino-5-hydroxymethyl-2-methylpyrimidine 5-phosphotransferase, EC 2.7.1.49
   ATP + Toxopyrimidine => ADP + 4-Amino-5-phosphomethyl-2-methylpyrimidine  (cytosol)

2. ATP:4-amino-2-methyl-5-phosphomethylpyrimidine phosphotransferase, EC 2.7.4.7
   ATP + 4-Amino-5-phosphomethyl-2-methylpyrimidine <=> ADP + 4-Amino-2-methyl-5-diphosphomethylpyrimidine  (cytosol)

3. 2-Methyl-4-amino-5-hydroxymethylpyrimidine-diphosphate:4-methyl-5-, EC 2.5.1.3
   H+ + 4-Methyl-5--2-phosphoethyl-thiazole + 4-Amino-2-methyl-5-diphosphomethylpyrimidine <=> PPi + Thiamine phosphate  (cytosol)

4. ATP:thiamin-phosphate phosphotransferase, EC 2.7.4.16
   ATP + Thiamine phosphate <=> ADP + TPP  (cytosol)

5. Thiamin diphosphate phosphohydrolase, EC 3.6.1.15
   H2O + TPP => Phosphate + H+ + Thiamine phosphate  (cytosol)

6. thiamin phosphatase, extracellular, EC 3.1.3.-, 3.1.3.2
   H2O + Thiamine phosphate => Phosphate + H+ + Thiamin  (cytosol)

7. ATP:thiamin pyrophosphotransferase, EC 2.7.6.2
   ATP + Thiamin => AMP + TPP  (cytosol)

8. ATP:thiamin pyrophosphotransferase, EC 2.7.4.15, 2.7.6.2
   ATP + TPP <=> ADP + Thiamin triphosphate  (cytosol)

9. 1-Deoxy-D-xylulose-5-phosphate pyruvate-lyase (carboxylating), EC 2.2.1.7
   Pyruvate + H+ + Glyceraldehyde3-phosphate => CO2 + 1-deoxy-D-xylulose5-phosphate  (cytosol)